Glycerolipid metabolism in Saccharomyces cerevisiae S288C
Subsystem of The Consensus Genome-Scale Metabolic Model of Yeast (hongzhonglu/digital_cell_course), a genome-scale metabolic model of Saccharomyces cerevisiae S288C. It holds 100 reactions and 17 genes.

1. glycerol-3-phosphatase (r_0489), EC 3.1.3.21
   glycerol 3-phosphate + H2O → glycerol + phosphate  (cytoplasm)
   Genes: GPP2 or GPP1

2. glycerol-3-phosphate acyltransferase (16:0), ER membrane (r_2308), EC 2.3.1.15, 2.3.1.42
   2 H+ + palmitoyl-CoA + glycerol 3-phosphate → CoA + 1-acyl-sn-glycerol 3-phosphate (16:0)  (endoplasmic reticulum membrane)
   Genes: SCT1 or GPT2
   Evidence: PMID 22345606
   Note: model.S(1281,1000) curated (PR #222)

3. 1-acyl-sn-glycerol-3-phosphate acyltransferase (1-16:0, 2-16:1), ER membrane (r_2332), EC 2.3.1.23, 2.3.1.51
   palmitoleoyl-CoA(4-) + 1-acyl-sn-glycerol 3-phosphate (16:0) → CoA + phosphatidate (1-16:0, 2-16:1)  (endoplasmic reticulum membrane)
   Genes: ALE1
   Evidence: PMID 22345606

4. glycerol-3-phosphate acyltransferase (16:1), ER membrane (r_2309), EC 2.3.1.15, 2.3.1.42
   2 H+ + palmitoleoyl-CoA(4-) + glycerol 3-phosphate → CoA + 1-acyl-sn-glycerol 3-phosphate (16:1)  (endoplasmic reticulum membrane)
   Genes: SCT1 or GPT2
   Evidence: PMID 22345606
   Note: model.S(1281,1001) curated (PR #222)

5. 1-acyl-sn-glycerol-3-phosphate acyltransferase (1-16:1, 2-16:1), ER membrane (r_2334), EC 2.3.1.23, 2.3.1.51
   palmitoleoyl-CoA(4-) + 1-acyl-sn-glycerol 3-phosphate (16:1) → CoA + phosphatidate (1-16:1, 2-16:1)  (endoplasmic reticulum membrane)
   Genes: ALE1
   Evidence: PMID 22345606

6. PA phosphatase (1-16:1, 2-16:1), ER membrane (r_2346), EC 3.1.3.4
   H2O + phosphatidate (1-16:1, 2-16:1) → 2 H+ + phosphate + diglyceride (1-16:1, 2-16:1)  (endoplasmic reticulum membrane)
   Genes: PAH1
   Evidence: PMID 22345606
   Note: model.S(1281,1038) curated (PR #222)

7. diacylglycerol acyltransferase (1-16:1, 2-16:1, 3-16:1), ER membrane (r_2378), EC 2.3.1.20, 2.3.1.22, 2.3.1.26
   palmitoleoyl-CoA(4-) + diglyceride (1-16:1, 2-16:1) → CoA + triglyceride (1-16:1, 2-16:1, 3-16:1)  (endoplasmic reticulum membrane)
   Genes: ARE1 or ARE2 or DGA1
   Evidence: PMID 22345606

8. glycerol-3-phosphate acyltransferase (18:0), ER membrane (r_2310), EC 2.3.1.15, 2.3.1.42
   2 H+ + stearoyl-CoA + glycerol 3-phosphate → CoA + 1-acyl-sn-glycerol 3-phosphate (18:0)  (endoplasmic reticulum membrane)
   Genes: GPT2
   Evidence: PMID 22345606
   Note: model.S(1281,1002) curated (PR #222)

9. 1-acyl-sn-glycerol-3-phosphate acyltransferase (1-18:0, 2-16:1), ER membrane (r_2336), EC 2.3.1.23, 2.3.1.51
   palmitoleoyl-CoA(4-) + 1-acyl-sn-glycerol 3-phosphate (18:0) → CoA + phosphatidate (1-18:0, 2-16:1)  (endoplasmic reticulum membrane)
   Genes: ALE1
   Evidence: PMID 22345606

10. glycerol-3-phosphate acyltransferase (18:1), ER membrane (r_2311), EC 2.3.1.15, 2.3.1.42
   2 H+ + oleoyl-CoA + glycerol 3-phosphate → CoA + 1-acyl-sn-glycerol 3-phosphate (18:1)  (endoplasmic reticulum membrane)
   Genes: GPT2
   Evidence: PMID 22345606
   Note: model.S(1281,1003) curated (PR #222)

11. dihydroxyacetone phosphate acyltransferase (16:0), ER membrane (r_2312), EC 2.3.1.15, 2.3.1.42
   2 H+ + palmitoyl-CoA + dihydroxyacetone phosphate → CoA + acylglycerone phosphate (16:0)  (endoplasmic reticulum membrane)
   Genes: SCT1 or GPT2
   Evidence: PMID 22345606
   Note: model.S(1281,1004) curated (PR #222)

12. dihydroxyacetone phosphate acyltransferase (16:1), ER membrane (r_2313), EC 2.3.1.15, 2.3.1.42
   2 H+ + palmitoleoyl-CoA(4-) + dihydroxyacetone phosphate → CoA + acylglycerone phosphate (16:1)  (endoplasmic reticulum membrane)
   Genes: SCT1 or GPT2
   Evidence: PMID 22345606
   Note: model.S(1281,1005) curated (PR #222)

13. dihydroxyacetone phosphate acyltransferase (18:0), ER membrane (r_2314), EC 2.3.1.15, 2.3.1.42
   2 H+ + stearoyl-CoA + dihydroxyacetone phosphate → CoA + acylglycerone phosphate (18:0)  (endoplasmic reticulum membrane)
   Genes: GPT2
   Evidence: PMID 22345606
   Note: model.S(1281,1006) curated (PR #222)

14. dihydroxyacetone phosphate acyltransferase (18:1), ER membrane (r_2315), EC 2.3.1.15, 2.3.1.42
   2 H+ + oleoyl-CoA + dihydroxyacetone phosphate → CoA + acylglycerone phosphate (18:1)  (endoplasmic reticulum membrane)
   Genes: GPT2
   Evidence: PMID 22345606
   Note: model.S(1281,1007) curated (PR #222)

15. glycerol-3-phosphate acyltransferase (16:0), lipid particle (r_2316), EC 2.3.1.15, 2.3.1.42
   glycerol 3-phosphate [lipid particle] + 2 H+ [endoplasmic reticulum membrane] + palmitoyl-CoA [lipid particle] → CoA [lipid particle] + 1-acyl-sn-glycerol 3-phosphate (16:0) [lipid particle]
   Genes: GPT2
   Evidence: PMID 22345606
   Note: model.S(1281,1008) curated (PR #222)

16. 1-acyl-sn-glycerol-3-phosphate acyltransferase (1-16:0, 2-18:1), lipid particle (r_2340), EC 2.3.1.51, 3.1.1.3
   oleoyl-CoA + 1-acyl-sn-glycerol 3-phosphate (16:0) → CoA + phosphatidate (1-16:0, 2-18:1)  (lipid particle)
   Genes: SLC1 or TGL4 or TGL5
   Evidence: PMID 22345606

17. glycerol-3-phosphate acyltransferase (16:1), lipid particle (r_2317), EC 2.3.1.15, 2.3.1.42
   glycerol 3-phosphate [lipid particle] + 2 H+ [endoplasmic reticulum membrane] + palmitoleoyl-CoA(4-) [lipid particle] → CoA [lipid particle] + 1-acyl-sn-glycerol 3-phosphate (16:1) [lipid particle]
   Genes: GPT2
   Evidence: PMID 22345606
   Note: model.S(1281,1009) curated (PR #222)

18. 1-acyl-sn-glycerol-3-phosphate acyltransferase (1-16:1, 2-18:1), lipid particle (r_2341), EC 2.3.1.51, 3.1.1.3
   oleoyl-CoA + 1-acyl-sn-glycerol 3-phosphate (16:1) → CoA + phosphatidate (1-16:1, 2-18:1)  (lipid particle)
   Genes: SLC1 or TGL4 or TGL5
   Evidence: PMID 22345606

19. glycerol-3-phosphate acyltransferase (18:0), lipid particle (r_2318), EC 2.3.1.15, 2.3.1.42
   glycerol 3-phosphate [lipid particle] + 2 H+ [endoplasmic reticulum membrane] + stearoyl-CoA [lipid particle] → CoA [lipid particle] + 1-acyl-sn-glycerol 3-phosphate (18:0) [lipid particle]
   Genes: GPT2
   Evidence: PMID 22345606
   Note: model.S(1281,1010) curated (PR #222)

20. 1-acyl-sn-glycerol-3-phosphate acyltransferase (1-18:0, 2-18:1), lipid particle (r_2342), EC 2.3.1.51, 3.1.1.3
   oleoyl-CoA + 1-acyl-sn-glycerol 3-phosphate (18:0) → CoA + phosphatidate (1-18:0, 2-18:1)  (lipid particle)
   Genes: SLC1 or TGL4 or TGL5
   Evidence: PMID 22345606

21. glycerol-3-phosphate acyltransferase (18:1), lipid particle (r_2319), EC 2.3.1.15, 2.3.1.42
   glycerol 3-phosphate [lipid particle] + 2 H+ [endoplasmic reticulum membrane] + oleoyl-CoA [lipid particle] → CoA [lipid particle] + 1-acyl-sn-glycerol 3-phosphate (18:1) [lipid particle]
   Genes: GPT2
   Evidence: PMID 22345606
   Note: model.S(1281,1011) curated (PR #222)

22. 1-acyl-sn-glycerol-3-phosphate acyltransferase (1-18:1, 2-18:1), lipid particle (r_2343), EC 2.3.1.51, 3.1.1.3
   oleoyl-CoA + 1-acyl-sn-glycerol 3-phosphate (18:1) → CoA + phosphatidate (1-18:1, 2-18:1)  (lipid particle)
   Genes: SLC1 or TGL4 or TGL5
   Evidence: PMID 22345606

23. dihydroxyacetone phosphate acyltransferase (16:0), lipid particle (r_2320), EC 2.3.1.15, 2.3.1.42
   dihydroxyacetone phosphate + 2 H+ + palmitoyl-CoA → CoA + acylglycerone phosphate (16:0)  (lipid particle)
   Genes: GPT2
   Evidence: PMID 22345606
   Note: model.S(605,1012) curated (PR #222)

24. dihydroxyacetone phosphate acyltransferase (16:1), lipid particle (r_2321), EC 2.3.1.15, 2.3.1.42
   dihydroxyacetone phosphate + 2 H+ + palmitoleoyl-CoA(4-) → CoA + acylglycerone phosphate (16:1)  (lipid particle)
   Genes: GPT2
   Evidence: PMID 22345606
   Note: model.S(605,1013) curated (PR #222)

25. dihydroxyacetone phosphate acyltransferase (18:0), lipid particle (r_2322), EC 2.3.1.15, 2.3.1.42
   dihydroxyacetone phosphate + 2 H+ + stearoyl-CoA → CoA + acylglycerone phosphate (18:0)  (lipid particle)
   Genes: GPT2
   Evidence: PMID 22345606
   Note: model.S(605,1014) curated (PR #222)

26. dihydroxyacetone phosphate acyltransferase (18:1), lipid particle (r_2323), EC 2.3.1.15, 2.3.1.42
   dihydroxyacetone phosphate + 2 H+ + oleoyl-CoA → CoA + acylglycerone phosphate (18:1)  (lipid particle)
   Genes: GPT2
   Evidence: PMID 22345606
   Note: model.S(605,1015) curated (PR #222)

27. TAG lipase (1-16:0, 2-16:1, 3-16:0), lipid particle (r_3264), EC 3.1.1.-, 3.1.1.3
   triglyceride (1-16:0, 2-16:1, 3-16:0) + H2O → H+ + palmitate + diglyceride (1-16:0, 2-16:1)  (lipid particle)
   Genes: LDH1 or TGL4 or TGL3 or TGL5 or ATG15
   Evidence: PMID 22345606

28. TAG lipase (1-16:0, 2-16:1, 3-16:1), lipid particle (r_3265), EC 3.1.1.-, 3.1.1.3
   triglyceride (1-16:0, 2-16:1, 3-16:1) + H2O → H+ + palmitoleate + diglyceride (1-16:0, 2-16:1)  (lipid particle)
   Genes: LDH1 or TGL4 or TGL3 or TGL5
   Evidence: PMID 22345606

29. TAG lipase (1-16:0, 2-16:1, 3-18:0), lipid particle (r_3266), EC 3.1.1.-, 3.1.1.3
   triglyceride (1-16:0, 2-16:1, 3-18:0) + H2O → H+ + stearate + diglyceride (1-16:0, 2-16:1)  (lipid particle)
   Genes: LDH1 or TGL4 or TGL3 or TGL5
   Evidence: PMID 22345606

30. TAG lipase (1-16:0, 2-16:1, 3-18:1), lipid particle (r_3267), EC 3.1.1.-, 3.1.1.3
   triglyceride (1-16:0, 2-16:1, 3-18:1) + H2O → H+ + oleate + diglyceride (1-16:0, 2-16:1)  (lipid particle)
   Genes: LDH1 or TGL4 or TGL3 or TGL5
   Evidence: PMID 22345606

31. TAG lipase (1-16:1, 2-16:1, 3-16:0), lipid particle (r_3268), EC 3.1.1.-, 3.1.1.3
   triglyceride (1-16:1, 2-16:1, 3-16:0) + H2O → H+ + palmitate + diglyceride (1-16:1, 2-16:1)  (lipid particle)
   Genes: LDH1 or TGL4 or TGL3 or TGL5
   Evidence: PMID 22345606

32. TAG lipase (1-16:1, 2-16:1, 3-16:1), lipid particle (r_3269), EC 3.1.1.-, 3.1.1.3
   triglyceride (1-16:1, 2-16:1, 3-16:1) + H2O → H+ + palmitoleate + diglyceride (1-16:1, 2-16:1)  (lipid particle)
   Genes: LDH1 or TGL4 or TGL3 or TGL5
   Evidence: PMID 22345606

33. TAG lipase (1-16:1, 2-16:1, 3-18:0), lipid particle (r_3270), EC 3.1.1.-, 3.1.1.3
   triglyceride (1-16:1, 2-16:1, 3-18:0) + H2O → H+ + stearate + diglyceride (1-16:1, 2-16:1)  (lipid particle)
   Genes: LDH1 or TGL4 or TGL3 or TGL5
   Evidence: PMID 22345606

34. TAG lipase (1-16:1, 2-16:1, 3-18:1), lipid particle (r_3271), EC 3.1.1.-, 3.1.1.3
   triglyceride (1-16:1, 2-16:1, 3-18:1) + H2O → H+ + oleate + diglyceride (1-16:1, 2-16:1)  (lipid particle)
   Genes: LDH1 or TGL4 or TGL3 or TGL5
   Evidence: PMID 22345606

35. TAG lipase (1-18:0, 2-16:1, 3-16:0), lipid particle (r_3272), EC 3.1.1.-, 3.1.1.3
   triglyceride (1-18:0, 2-16:1, 3-16:0) + H2O → H+ + palmitate + diglyceride (1-18:0, 2-16:1)  (lipid particle)
   Genes: LDH1 or TGL4 or TGL3 or TGL5
   Evidence: PMID 22345606

36. TAG lipase (1-18:0, 2-16:1, 3-16:1), lipid particle (r_3273), EC 3.1.1.-, 3.1.1.3
   triglyceride (1-18:0, 2-16:1, 3-16:1) + H2O → H+ + palmitoleate + diglyceride (1-18:0, 2-16:1)  (lipid particle)
   Genes: LDH1 or TGL4 or TGL3 or TGL5
   Evidence: PMID 22345606

37. TAG lipase (1-18:0, 2-16:1, 3-18:0), lipid particle (r_3274), EC 3.1.1.-, 3.1.1.3
   triglyceride (1-18:0, 2-16:1, 3-18:0) + H2O → H+ + stearate + diglyceride (1-18:0, 2-16:1)  (lipid particle)
   Genes: LDH1 or TGL4 or TGL3 or TGL5
   Evidence: PMID 22345606

38. TAG lipase (1-18:0, 2-16:1, 3-18:1), lipid particle (r_3275), EC 3.1.1.-, 3.1.1.3
   triglyceride (1-18:0, 2-16:1, 3-18:1) + H2O → H+ + oleate + diglyceride (1-18:0, 2-16:1)  (lipid particle)
   Genes: LDH1 or TGL4 or TGL3 or TGL5
   Evidence: PMID 22345606

39. TAG lipase (1-18:1, 2-16:1, 3-16:0), lipid particle (r_3276), EC 3.1.1.-, 3.1.1.3
   triglyceride (1-18:1, 2-16:1, 3-16:0) + H2O → H+ + palmitate + diglyceride (1-18:1, 2-16:1)  (lipid particle)
   Genes: LDH1 or TGL4 or TGL3 or TGL5
   Evidence: PMID 22345606

40. TAG lipase (1-18:1, 2-16:1, 3-16:1), lipid particle (r_3277), EC 3.1.1.-, 3.1.1.3
   triglyceride (1-18:1, 2-16:1, 3-16:1) + H2O → H+ + palmitoleate + diglyceride (1-18:1, 2-16:1)  (lipid particle)
   Genes: LDH1 or TGL4 or TGL3 or TGL5
   Evidence: PMID 22345606

41. TAG lipase (1-18:1, 2-16:1, 3-18:0), lipid particle (r_3278), EC 3.1.1.-, 3.1.1.3
   triglyceride (1-18:1, 2-16:1, 3-18:0) + H2O → H+ + stearate + diglyceride (1-18:1, 2-16:1)  (lipid particle)
   Genes: LDH1 or TGL4 or TGL3 or TGL5
   Evidence: PMID 22345606

42. TAG lipase (1-18:1, 2-16:1, 3-18:1), lipid particle (r_3279), EC 3.1.1.-, 3.1.1.3
   triglyceride (1-18:1, 2-16:1, 3-18:1) + H2O → H+ + oleate + diglyceride (1-18:1, 2-16:1)  (lipid particle)
   Genes: LDH1 or TGL4 or TGL3 or TGL5
   Evidence: PMID 22345606

43. TAG lipase (1-16:0, 2-18:1, 3-16:0), lipid particle (r_3280), EC 3.1.1.-, 3.1.1.3
   triglyceride (1-16:0, 2-18:1, 3-16:0) + H2O → H+ + palmitate + diglyceride (1-16:0, 2-18:1)  (lipid particle)
   Genes: LDH1 or TGL4 or TGL3 or TGL5
   Evidence: PMID 22345606

44. TAG lipase (1-16:0, 2-18:1, 3-16:1), lipid particle (r_3281), EC 3.1.1.-, 3.1.1.3
   triglyceride (1-16:0, 2-18:1, 3-16:1) + H2O → H+ + palmitoleate + diglyceride (1-16:0, 2-18:1)  (lipid particle)
   Genes: LDH1 or TGL4 or TGL3 or TGL5
   Evidence: PMID 22345606

45. TAG lipase (1-16:0, 2-18:1, 3-18:0), lipid particle (r_3282), EC 3.1.1.-, 3.1.1.3
   triglyceride (1-16:0, 2-18:1, 3-18:0) + H2O → H+ + stearate + diglyceride (1-16:0, 2-18:1)  (lipid particle)
   Genes: LDH1 or TGL4 or TGL3 or TGL5
   Evidence: PMID 22345606

46. TAG lipase (1-16:0, 2-18:1, 3-18:1), lipid particle (r_3283), EC 3.1.1.-, 3.1.1.3
   triglyceride (1-16:0, 2-18:1, 3-18:1) + H2O → H+ + oleate + diglyceride (1-16:0, 2-18:1)  (lipid particle)
   Genes: LDH1 or TGL4 or TGL3 or TGL5
   Evidence: PMID 22345606

47. TAG lipase (1-16:1, 2-18:1, 3-16:0), lipid particle (r_3284), EC 3.1.1.-, 3.1.1.3
   triglyceride (1-16:1, 2-18:1, 3-16:0) + H2O → H+ + palmitate + diglyceride (1-16:1, 2-18:1)  (lipid particle)
   Genes: LDH1 or TGL4 or TGL3 or TGL5
   Evidence: PMID 22345606

48. TAG lipase (1-16:1, 2-18:1, 3-16:1), lipid particle (r_3285), EC 3.1.1.-, 3.1.1.3
   triglyceride (1-16:1, 2-18:1, 3-16:1) + H2O → H+ + palmitoleate + diglyceride (1-16:1, 2-18:1)  (lipid particle)
   Genes: LDH1 or TGL4 or TGL3 or TGL5
   Evidence: PMID 22345606

49. TAG lipase (1-16:1, 2-18:1, 3-18:0), lipid particle (r_3286), EC 3.1.1.-, 3.1.1.3
   triglyceride (1-16:1, 2-18:1, 3-18:0) + H2O → H+ + stearate + diglyceride (1-16:1, 2-18:1)  (lipid particle)
   Genes: LDH1 or TGL4 or TGL3 or TGL5
   Evidence: PMID 22345606

50. TAG lipase (1-16:1, 2-18:1, 3-18:1), lipid particle (r_3287), EC 3.1.1.-, 3.1.1.3
   triglyceride (1-16:1, 2-18:1, 3-18:1) + H2O → H+ + oleate + diglyceride (1-16:1, 2-18:1)  (lipid particle)
   Genes: LDH1 or TGL4 or TGL3 or TGL5
   Evidence: PMID 22345606

51. TAG lipase (1-18:0, 2-18:1, 3-16:0), lipid particle (r_3288), EC 3.1.1.-, 3.1.1.3
   triglyceride (1-18:0, 2-18:1, 3-16:0) + H2O → H+ + palmitate + diglyceride (1-18:0, 2-18:1)  (lipid particle)
   Genes: LDH1 or TGL4 or TGL3 or TGL5
   Evidence: PMID 22345606

52. TAG lipase (1-18:0, 2-18:1, 3-16:1), lipid particle (r_3289), EC 3.1.1.-, 3.1.1.3
   triglyceride (1-18:0, 2-18:1, 3-16:1) + H2O → H+ + palmitoleate + diglyceride (1-18:0, 2-18:1)  (lipid particle)
   Genes: LDH1 or TGL4 or TGL3 or TGL5
   Evidence: PMID 22345606

53. TAG lipase (1-18:0, 2-18:1, 3-18:0), lipid particle (r_3290), EC 3.1.1.-, 3.1.1.3
   triglyceride (1-18:0, 2-18:1, 3-18:0) + H2O → H+ + stearate + diglyceride (1-18:0, 2-18:1)  (lipid particle)
   Genes: LDH1 or TGL4 or TGL3 or TGL5
   Evidence: PMID 22345606

54. TAG lipase (1-18:0, 2-18:1, 3-18:1), lipid particle (r_3291), EC 3.1.1.-, 3.1.1.3
   triglyceride (1-18:0, 2-18:1, 3-18:1) + H2O → H+ + oleate + diglyceride (1-18:0, 2-18:1)  (lipid particle)
   Genes: LDH1 or TGL4 or TGL3 or TGL5
   Evidence: PMID 22345606

55. TAG lipase (1-18:1, 2-18:1, 3-16:0), lipid particle (r_3292), EC 3.1.1.-, 3.1.1.3
   triglyceride (1-18:1, 2-18:1, 3-16:0) + H2O → H+ + palmitate + diglyceride (1-18:1, 2-18:1)  (lipid particle)
   Genes: LDH1 or TGL4 or TGL3 or TGL5
   Evidence: PMID 22345606

56. TAG lipase (1-18:1, 2-18:1, 3-16:1), lipid particle (r_3293), EC 3.1.1.-, 3.1.1.3
   triglyceride (1-18:1, 2-18:1, 3-16:1) + H2O → H+ + palmitoleate + diglyceride (1-18:1, 2-18:1)  (lipid particle)
   Genes: LDH1 or TGL4 or TGL3 or TGL5
   Evidence: PMID 22345606

57. TAG lipase (1-18:1, 2-18:1, 3-18:0), lipid particle (r_3294), EC 3.1.1.-, 3.1.1.3
   triglyceride (1-18:1, 2-18:1, 3-18:0) + H2O → H+ + stearate + diglyceride (1-18:1, 2-18:1)  (lipid particle)
   Genes: LDH1 or TGL4 or TGL3 or TGL5
   Evidence: PMID 22345606

58. TAG lipase (1-18:1, 2-18:1, 3-18:1), lipid particle (r_3295), EC 3.1.1.-, 3.1.1.3
   triglyceride (1-18:1, 2-18:1, 3-18:1) + H2O → H+ + oleate + diglyceride (1-18:1, 2-18:1)  (lipid particle)
   Genes: LDH1 or TGL4 or TGL3 or TGL5
   Evidence: PMID 22345606

59. DAG lipase (1-16:0, 2-18:1), mitochondrion (r_3304), EC 3.1.1.3
   H2O + diglyceride (1-16:0, 2-18:1) → H+ + 1-monoglyceride (16:0) + oleate  (mitochondrion)
   Genes: TGL2
   Evidence: PMID 22345606

60. DAG lipase (1-16:1, 2-18:1), mitochondrion (r_3305), EC 3.1.1.3
   H2O + diglyceride (1-16:1, 2-18:1) → H+ + oleate + 1-monoglyceride (16:1)  (mitochondrion)
   Genes: TGL2
   Evidence: PMID 22345606

61. DAG lipase (1-18:0, 2-18:1), mitochondrion (r_3306), EC 3.1.1.3
   H2O + diglyceride (1-18:0, 2-18:1) → H+ + oleate + 1-monoglyceride (18:0)  (mitochondrion)
   Genes: TGL2
   Evidence: PMID 22345606

62. DAG lipase (1-18:1, 2-18:1), mitochondrion (r_3307), EC 3.1.1.3
   H2O + diglyceride (1-18:1, 2-18:1) → H+ + oleate + 1-monoglyceride (18:1)  (mitochondrion)
   Genes: TGL2
   Evidence: PMID 22345606

63. MAG lipase (1-16:0), lipid particle (r_3308), EC 3.1.1.23
   H2O + 1-monoglyceride (16:0) → H+ + palmitate + glycerol  (lipid particle)
   Genes: YJU3
   Evidence: PMID 22345606

64. MAG lipase (1-16:1), lipid particle (r_3309), EC 3.1.1.23
   H2O + 1-monoglyceride (16:1) → H+ + palmitoleate + glycerol  (lipid particle)
   Genes: YJU3
   Evidence: PMID 22345606

65. MAG lipase (1-18:0), lipid particle (r_3310), EC 3.1.1.23
   H2O + 1-monoglyceride (18:0) → H+ + stearate + glycerol  (lipid particle)
   Genes: YJU3
   Evidence: PMID 22345606

66. MAG lipase (1-18:1), lipid particle (r_3311), EC 3.1.1.23
   H2O + 1-monoglyceride (18:1) → H+ + oleate + glycerol  (lipid particle)
   Genes: YJU3
   Evidence: PMID 22345606

67. PC phospholipase A2 (1-16:0, 2-16:1), lipid particle (r_3316), EC 3.1.1.3
   H2O + phosphatidylcholine (1-16:0, 2-16:1) → H+ + palmitoleate + 1-acylglycerophosphocholine (16:0)  (lipid particle)
   Genes: TGL4
   Evidence: PMID 22345606

68. PC phospholipase A2 (1-16:1, 2-16:1), lipid particle (r_3317), EC 3.1.1.3
   H2O + phosphatidylcholine (1-16:1, 2-16:1) → H+ + palmitoleate + 1-acylglycerophosphocholine (16:1)  (lipid particle)
   Genes: TGL4
   Evidence: PMID 22345606

69. PC phospholipase A2 (1-18:0, 2-16:1), lipid particle (r_3318), EC 3.1.1.3
   H2O + phosphatidylcholine (1-18:0, 2-16:1) → H+ + palmitoleate + 1-acylglycerophosphocholine (18:0)  (lipid particle)
   Genes: TGL4
   Evidence: PMID 22345606

70. PC phospholipase A2 (1-18:1, 2-16:1), lipid particle (r_3319), EC 3.1.1.3
   H2O + phosphatidylcholine (1-18:1, 2-16:1) → H+ + palmitoleate + 1-acylglycerophosphocholine (18:1)  (lipid particle)
   Genes: TGL4
   Evidence: PMID 22345606

71. PC phospholipase A2 (1-16:0, 2-18:1), lipid particle (r_3320), EC 3.1.1.3
   H2O + phosphatidylcholine (1-16:0, 2-18:1) → H+ + oleate + 1-acylglycerophosphocholine (16:0)  (lipid particle)
   Genes: TGL4
   Evidence: PMID 22345606

72. PC phospholipase A2 (1-16:1, 2-18:1), lipid particle (r_3321), EC 3.1.1.3
   H2O + phosphatidylcholine (1-16:1, 2-18:1) → H+ + oleate + 1-acylglycerophosphocholine (16:1)  (lipid particle)
   Genes: TGL4
   Evidence: PMID 22345606

73. PC phospholipase A2 (1-18:0, 2-18:1), lipid particle (r_3322), EC 3.1.1.3
   H2O + phosphatidylcholine (1-18:0, 2-18:1) → H+ + oleate + 1-acylglycerophosphocholine (18:0)  (lipid particle)
   Genes: TGL4
   Evidence: PMID 22345606

74. PC phospholipase A2 (1-18:1, 2-18:1), lipid particle (r_3323), EC 3.1.1.3
   H2O + phosphatidylcholine (1-18:1, 2-18:1) → H+ + oleate + 1-acylglycerophosphocholine (18:1)  (lipid particle)
   Genes: TGL4
   Evidence: PMID 22345606

75. PE phospholipase A2 (1-16:0, 2-16:1), lipid particle (r_3324), EC 3.1.1.3
   H2O + phosphatidylethanolamine (1-16:0, 2-16:1) → H+ + palmitoleate + 1-acylglycerophosphoethanolamine (16:0)  (lipid particle)
   Genes: TGL4
   Evidence: PMID 22345606

76. PE phospholipase A2 (1-16:1, 2-16:1), lipid particle (r_3325), EC 3.1.1.3
   H2O + phosphatidylethanolamine (1-16:1, 2-16:1) → H+ + palmitoleate + 1-acylglycerophosphoethanolamine (16:1)  (lipid particle)
   Genes: TGL4
   Evidence: PMID 22345606

77. PE phospholipase A2 (1-18:0, 2-16:1), lipid particle (r_3326), EC 3.1.1.3
   H2O + phosphatidylethanolamine (1-18:0, 2-16:1) → H+ + palmitoleate + 1-acylglycerophosphoethanolamine (18:0)  (lipid particle)
   Genes: TGL4
   Evidence: PMID 22345606

78. PE phospholipase A2 (1-18:1, 2-16:1), lipid particle (r_3327), EC 3.1.1.3
   H2O + phosphatidylethanolamine (1-18:1, 2-16:1) → H+ + palmitoleate + 1-acylglycerophosphoethanolamine (18:1)  (lipid particle)
   Genes: TGL4
   Evidence: PMID 22345606

79. PE phospholipase A2 (1-16:0, 2-18:1), lipid particle (r_3328), EC 3.1.1.3
   H2O + phosphatidylethanolamine (1-16:0, 2-18:1) → H+ + oleate + 1-acylglycerophosphoethanolamine (16:0)  (lipid particle)
   Genes: TGL4
   Evidence: PMID 22345606

80. PE phospholipase A2 (1-16:1, 2-18:1), lipid particle (r_3329), EC 3.1.1.3
   H2O + phosphatidylethanolamine (1-16:1, 2-18:1) → H+ + oleate + 1-acylglycerophosphoethanolamine (16:1)  (lipid particle)
   Genes: TGL4
   Evidence: PMID 22345606

81. PE phospholipase A2 (1-18:0, 2-18:1), lipid particle (r_3330), EC 3.1.1.3
   H2O + phosphatidylethanolamine (1-18:0, 2-18:1) → H+ + oleate + 1-acylglycerophosphoethanolamine (18:0)  (lipid particle)
   Genes: TGL4
   Evidence: PMID 22345606

82. PE phospholipase A2 (1-18:1, 2-18:1), lipid particle (r_3331), EC 3.1.1.3
   H2O + phosphatidylethanolamine (1-18:1, 2-18:1) → H+ + oleate + 1-acylglycerophosphoethanolamine (18:1)  (lipid particle)
   Genes: TGL4
   Evidence: PMID 22345606

83. PA kinase (1-16:0, 2-16:1), Golgi membrane (r_3332)
   phosphatidate (1-16:0, 2-16:1) + H+ + ATP ⇌ ADP + 1,2-diacylglycerol 3-diphosphate (1-16:0, 2-16:1)  (Golgi membrane)
   Note: model.S(1640,2934) curated (PR #222)

84. PA kinase (1-16:1, 2-16:1), Golgi membrane (r_3333)
   phosphatidate (1-16:1, 2-16:1) + H+ + ATP ⇌ ADP + 1,2-diacylglycerol 3-diphosphate (1-16:1, 2-16:1)  (Golgi membrane)
   Note: model.S(1640,2935) curated (PR #222)

85. PA kinase (1-18:0, 2-16:1), Golgi membrane (r_3334)
   phosphatidate (1-18:0, 2-16:1) + H+ + ATP ⇌ ADP + 1,2-diacylglycerol 3-diphosphate (1-18:0, 2-16:1)  (Golgi membrane)
   Note: model.S(1640,2936) curated (PR #222)

86. PA kinase (1-18:1, 2-16:1), Golgi membrane (r_3335)
   phosphatidate (1-18:1, 2-16:1) + H+ + ATP ⇌ ADP + 1,2-diacylglycerol 3-diphosphate (1-18:1, 2-16:1)  (Golgi membrane)
   Note: model.S(1640,2937) curated (PR #222)

87. PA kinase (1-16:0, 2-18:1), Golgi membrane (r_3336)
   phosphatidate (1-16:0, 2-18:1) + H+ + ATP ⇌ ADP + 1,2-diacylglycerol 3-diphosphate (1-16:0, 2-18:1)  (Golgi membrane)
   Note: model.S(1640,2938) curated (PR #222)

88. PA kinase (1-16:1, 2-18:1), Golgi membrane (r_3337)
   phosphatidate (1-16:1, 2-18:1) + H+ + ATP ⇌ ADP + 1,2-diacylglycerol 3-diphosphate (1-16:1, 2-18:1)  (Golgi membrane)
   Note: model.S(1640,2939) curated (PR #222)

89. PA kinase (1-18:0, 2-18:1), Golgi membrane (r_3338)
   phosphatidate (1-18:0, 2-18:1) + H+ + ATP ⇌ ADP + 1,2-diacylglycerol 3-diphosphate (1-18:0, 2-18:1)  (Golgi membrane)
   Note: model.S(1640,2940) curated (PR #222)

90. PA kinase (1-18:1, 2-18:1), Golgi membrane (r_3339)
   phosphatidate (1-18:1, 2-18:1) + H+ + ATP ⇌ ADP + 1,2-diacylglycerol 3-diphosphate (1-18:1, 2-18:1)  (Golgi membrane)
   Note: model.S(1640,2941) curated (PR #222)

91. PA kinase (1-16:0, 2-16:1), vacuolar membrane (r_3340)
   phosphatidate (1-16:0, 2-16:1) + H+ + ATP ⇌ ADP + 1,2-diacylglycerol 3-diphosphate (1-16:0, 2-16:1)  (vacuolar membrane)
   Note: model.S(1658,2942) curated (PR #222)

92. PA kinase (1-16:1, 2-16:1), vacuolar membrane (r_3341)
   phosphatidate (1-16:1, 2-16:1) + H+ + ATP ⇌ ADP + 1,2-diacylglycerol 3-diphosphate (1-16:1, 2-16:1)  (vacuolar membrane)
   Note: model.S(1658,2943) curated (PR #222)

93. PA kinase (1-18:0, 2-16:1), vacuolar membrane (r_3342)
   phosphatidate (1-18:0, 2-16:1) + H+ + ATP ⇌ ADP + 1,2-diacylglycerol 3-diphosphate (1-18:0, 2-16:1)  (vacuolar membrane)
   Note: model.S(1658,2944) curated (PR #222)

94. PA kinase (1-18:1, 2-16:1), vacuolar membrane (r_3343)
   phosphatidate (1-18:1, 2-16:1) + H+ + ATP ⇌ ADP + 1,2-diacylglycerol 3-diphosphate (1-18:1, 2-16:1)  (vacuolar membrane)
   Note: model.S(1658,2945) curated (PR #222)

95. PA kinase (1-16:0, 2-18:1), vacuolar membrane (r_3344)
   phosphatidate (1-16:0, 2-18:1) + H+ + ATP ⇌ ADP + 1,2-diacylglycerol 3-diphosphate (1-16:0, 2-18:1)  (vacuolar membrane)
   Note: model.S(1658,2946) curated (PR #222)

96. PA kinase (1-16:1, 2-18:1), vacuolar membrane (r_3345)
   phosphatidate (1-16:1, 2-18:1) + H+ + ATP ⇌ ADP + 1,2-diacylglycerol 3-diphosphate (1-16:1, 2-18:1)  (vacuolar membrane)
   Note: model.S(1658,2947) curated (PR #222)

97. PA kinase (1-18:0, 2-18:1), vacuolar membrane (r_3346)
   phosphatidate (1-18:0, 2-18:1) + H+ + ATP ⇌ ADP + 1,2-diacylglycerol 3-diphosphate (1-18:0, 2-18:1)  (vacuolar membrane)
   Note: model.S(1658,2948) curated (PR #222)

98. PA kinase (1-18:1, 2-18:1), vacuolar membrane (r_3347)
   phosphatidate (1-18:1, 2-18:1) + H+ + ATP ⇌ ADP + 1,2-diacylglycerol 3-diphosphate (1-18:1, 2-18:1)  (vacuolar membrane)
   Note: model.S(1658,2949) curated (PR #222)

99. Glycerol-2-phosphate phosphohydrolase (r_4342), EC 3.1.3.19
   H2O + glycerol 2-phosphate(2-) → glycerol + phosphate  (cytoplasm)
   Note: added after the Biolog update (PR #149); rhea:13105;glycerol 2-phosphate(2-)_P Source

100. glycerol-1-phosphate phosphohydrolase (r_4435)
   H2O + glycerol 1-phosphate → glycerol + phosphate  (cytoplasm)
   Genes: GPP1 or GPP2
   Note: added after the Biolog update (PR #149); glycerol 1-phosphate_P Source